iCN718 strain model 405416.6: ALA transport
Organism: Acinetobacter baumannii strain 405416.6
3 reactions and 1 gene.

- L-Alanine [extracellular space] + ATP C10H12N5O13P3 [cytosol] + H2O [cytosol] -> ADP C10H12N5O10P2 [cytosol] + L-Alanine [cytosol] + H+ [cytosol] + Phosphate [cytosol]. L-alanine transport via ABC system, no gene assigned.
- L-Alanine [extracellular space] + H+ [extracellular space] -> L-Alanine [cytosol] + H+ [cytosol]. L alanine reversible transport via proton symport, no gene assigned.
- L-Alanine [extracellular space] + Sodium [extracellular space] -> L-Alanine [cytosol] + Sodium [cytosol]. Alanine-Sodium symporter, encoded by ABAYE0689.